Organism: Mus musculus
Category: Metabolic
Propagated by homology from PW020942

## Summary
A triglyceride (TG, triacylglycerol, TAG, or triacylglyceride) is an ester derived from glycerol and three fatty acids. Triglycerides are the main constituents of body fat in humans and other animals, as well as vegetable fat. They are also present in the blood to enable the bidirectional transference of adipose fat and blood glucose from the liver, and are a major component of human skin oils. (Wikipedia) De novo biosynthesis of triglycerides is also known as the phosphatidic acid pathway, and it is mainly associated with the liver and adipose tissue. All membrane-localized enzymes are coloured dark green in the image. First, dihydroxyacetone phosphate (or glycerone phosphate) from glycolysis is used by the cytosolic enzyme glycerol-3-phosphate dehydrogenase [NAD(+)] to synthesize sn-glycerol 3-phosphate. Second, the mitochondrial outer membrane enzyme glycerol-3-phosphate acyltransferase esterifies an acyl-group to the sn-1 position of sn-glycerol 3-phosphate to form 1-acyl-sn-glycerol 3-phosphate (lysophosphatidic acid or LPA). The next three steps are localized to the endoplasmic reticulum membrane. The enzyme 1-acyl-sn-glycerol-3-phosphate acyltransferase converts LPA into phosphatidic acid (1,2-diacyl-sn-glycerol 3-phosphate) by esterifying an acyl-group to the sn-2 position of the glycerol backbone. Next, magnesium-dependent phosphatidate phosphatase catalyzes the conversion of phosphatidic acid into diacylglycerol. Last, the enzyme diacylglycerol O-acyltransferase synthesizes triacylglycerol from diacylglycerol and a fatty acyl-CoA.

## Reactions among these elements
1. Dihydroxyacetone phosphate + NADH => Glycerol 3-phosphate + NAD; catalysed by Glycerol-3-phosphate dehydrogenase [NAD(+)], cytoplasmic (Gpd1)
2. Docosanoyl-CoA + Glycerol 3-phosphate => Coenzyme A + LysoPA(22:0/0:0); catalysed by Glycerol-3-phosphate acyltransferase (Gpam)
3. LysoPA(22:0/0:0) + Docosahexaenoyl-CoA => Coenzyme A + PA(22:0/22:6(4Z,7Z,10Z,13Z,16Z,19Z)); catalysed by 1-Acyl-sn-glycerol-3-phosphate acyltransferase (Agpat2)
4. PA(22:0/22:6(4Z,7Z,10Z,13Z,16Z,19Z)) + Water => DG(22:0/22:6(4Z,7Z,10Z,13Z,16Z,19Z)/0:0) + Phosphate; catalysed by Phosphatidate phosphatase (Lpin1)
5. DG(22:0/22:6(4Z,7Z,10Z,13Z,16Z,19Z)/0:0) + Stearidonoyl-CoA => TG(22:0/22:6(4Z,7Z,10Z,13Z,16Z,19Z)/18:4(6Z,9Z,12Z,15Z)) + Coenzyme A; catalysed by Diacylglycerol O-acyltransferase

## Proteins
Glycerol-3-phosphate dehydrogenase [NAD(+)], cytoplasmic (Gpd1, P13707)

## Metabolites
Coenzyme A; DG(22:0/22:6(4Z,7Z,10Z,13Z,16Z,19Z)/0:0); Dihydroxyacetone phosphate; Docosahexaenoyl-CoA; Docosanoyl-CoA; Glycerol 3-phosphate; Hydrogen Ion; LysoPA(22:0/0:0); NAD; NADH; PA(22:0/22:6(4Z,7Z,10Z,13Z,16Z,19Z)); Phosphate; Stearidonoyl-CoA; TG(22:0/22:6(4Z,7Z,10Z,13Z,16Z,19Z)/18:4(6Z,9Z,12Z,15Z)); Water

Pathway: De Novo Triacylglycerol Biosynthesis TG(22:0/22:6(4Z,7Z,10Z,13Z,16Z,19Z)/18:4(6Z,9Z,12Z,15Z)) (PW136093)